Pathway: Biosynthesis of nucleotide sugars - Eublepharis macularius (Leopard gecko)
KEGG pathway emc01250
Organism: Eublepharis macularius (Leopard gecko) (Eukaryotes > Animals > Reptiles > Squamata)
Derived from the reference map by orthology, which does not show that the pathway is active here.
Class: Pathway map

[CMP-Neu5Ac/Neu5Gc biosynthesis, animals, UDP-GlcNAc => CMP-Neu5Ac => CMP-Neu5Gc (module M00955, complete in this genome)]
1) UDP-N-acetyl-alpha-D-glucosamine => N-Acetyl-D-mannosamine. UDP-N-acetyl-alpha-D-glucosamine + H2O <=> N-Acetyl-D-mannosamine + UDP (R00414, EC 3.2.1.183). Catalysed by bifunctional UDP-N-acetylglucosamine 2-epimerase / N-acetylmannosamine kinase: GNE (129334326).
2) N-Acetyl-D-mannosamine => N-Acetyl-D-mannosamine 6-phosphate. ATP + N-Acetyl-D-mannosamine <=> ADP + N-Acetyl-D-mannosamine 6-phosphate (R02705, EC 2.7.1.60). Catalysed by bifunctional UDP-N-acetylglucosamine 2-epimerase / N-acetylmannosamine kinase: GNE.
3) N-Acetyl-D-mannosamine 6-phosphate => N-Acetylneuraminate 9-phosphate. N-Acetylneuraminate 9-phosphate + Orthophosphate <=> N-Acetyl-D-mannosamine 6-phosphate + Phosphoenolpyruvate + H2O (R04435, EC 2.5.1.56, 2.5.1.57). Catalysed by sialic acid synthase: NANS (129334514).
4) N-Acetylneuraminate 9-phosphate => N-Acetylneuraminate. N-Acetylneuraminate 9-phosphate + H2O <=> N-Acetylneuraminate + Orthophosphate (R01805, EC 3.1.3.29). Catalysed by N-acylneuraminate-9-phosphatase: NANP (129334375).
5) N-Acetylneuraminate <=> CMP-N-acetylneuraminate. CTP + N-Acetylneuraminate <=> Diphosphate + CMP-N-acetylneuraminate (R01117, EC 2.7.7.43). Catalysed by N-acylneuraminate/3-deoxy-D-glycero-D-galacto-nononate cytidylyltransferase: CMAS (129336260).
6) CMP-N-acetylneuraminate <=> CMP-N-glycoloylneuraminate. CMP-N-acetylneuraminate + 2 Ferrocytochrome b5 + Oxygen + 2 H+ <=> CMP-N-glycoloylneuraminate + 2 Ferricytochrome b5 + H2O (R01115, EC 1.14.18.2). Catalysed by CMP-N-acetylneuraminate monooxygenase: 129333791.

[UDP-GlcNAc biosynthesis, eukaryotes, Fru-6P => UDP-GlcNAc (module M00892, complete in this genome)]
1) D-Fructose 6-phosphate => D-Glucosamine 6-phosphate. L-Glutamine + D-Fructose 6-phosphate <=> L-Glutamate + D-Glucosamine 6-phosphate (R00768, EC 2.6.1.16). Catalysed by glutamine---fructose-6-phosphate transaminase (isomerizing): GFPT2 (129329093), GFPT1 (129342033).
2) D-Glucosamine 6-phosphate => N-Acetyl-D-glucosamine 6-phosphate. Acetyl-CoA + D-Glucosamine 6-phosphate <=> CoA + N-Acetyl-D-glucosamine 6-phosphate (R02058, EC 2.3.1.4). Catalysed by glucosamine-phosphate N-acetyltransferase: GNPNAT1 (129323347).
3) N-Acetyl-D-glucosamine 6-phosphate <=> N-Acetyl-alpha-D-glucosamine 1-phosphate (R08193, EC 5.4.2.3). Catalysed by phosphoacetylglucosamine mutase: PGM3 (129343495).
4) N-Acetyl-alpha-D-glucosamine 1-phosphate => UDP-N-acetyl-alpha-D-glucosamine. UTP + N-Acetyl-alpha-D-glucosamine 1-phosphate <=> Diphosphate + UDP-N-acetyl-alpha-D-glucosamine (R00416, EC 2.7.7.23). Catalysed by UDP-N-acetylglucosamine/UDP-N-acetylgalactosamine diphosphorylase: UAP1 (129330850), UAP1L1 (129342468).

[UDP-Glc biosynthesis, Glc => UDP-Glc (module M00549, complete in this genome)]
1) alpha-D-Glucose => alpha-D-Glucose 6-phosphate. ATP + alpha-D-Glucose <=> ADP + alpha-D-Glucose 6-phosphate (R01786, EC 2.7.1.1, 2.7.1.2). Catalysed by hexokinase: HK3 (129327614), HK1 (129332164), 129332165, 129342029; glucokinase: GCK (129342642).
2) alpha-D-Glucose 6-phosphate => D-Glucose 1-phosphate. D-Glucose 1-phosphate <=> alpha-D-Glucose 6-phosphate (R00959, EC 5.4.2.2). Catalysed by phosphoglucomutase: PGM1 (129331361); phosphoglucomutase / phosphopentomutase: PGM2 (129342581).
3) D-Glucose 1-phosphate => UDP-glucose. UTP + D-Glucose 1-phosphate <=> Diphosphate + UDP-glucose (R00289, EC 2.7.7.9). Catalysed by UTP--glucose-1-phosphate uridylyltransferase: UGP2 (129328364).

[GDP-Man biosynthesis, Man => GDP-Man (module M01015, complete in this genome)]
1) D-Mannose => D-Mannose 6-phosphate. ATP + D-Mannose <=> ADP + D-Mannose 6-phosphate (R01326, EC 2.7.1.1). Catalysed by hexokinase: HK3, HK1, 129332165, 129342029.
2) D-Mannose 6-phosphate <=> D-Mannose 1-phosphate (R01818, EC 5.4.2.8). Catalysed by phosphomannomutase: PMM1 (129336304), PMM2 (129340086).
3) D-Mannose 1-phosphate => GDP-mannose. GTP + D-Mannose 1-phosphate <=> Diphosphate + GDP-mannose (R00885, EC 2.7.7.13). Catalysed by mannose-1-phosphate guanylyltransferase: GMPPA (129325203), GMPPB (129328832).

[UDP-Gal biosynthesis, Gal => UDP-Gal (module M00554, complete in this genome)]
1) alpha-D-Galactose => alpha-D-Galactose 1-phosphate. ATP + alpha-D-Galactose <=> ADP + alpha-D-Galactose 1-phosphate (R01092, EC 2.7.1.6). Catalysed by galactokinase: GALK1 (129328385).
2) alpha-D-Galactose 1-phosphate => UDP-alpha-D-galactose. UDP-glucose + alpha-D-Galactose 1-phosphate <=> D-Glucose 1-phosphate + UDP-alpha-D-galactose (R00955, EC 2.7.7.12). Catalysed by UDPglucose--hexose-1-phosphate uridylyltransferase: GALT (129334707).

[GDP-L-Fuc biosynthesis, GDP-Man => GDP-L-Fuc (module M01016, complete in this genome)]
1) GDP-mannose => GDP-4-dehydro-6-deoxy-D-mannose. GDP-mannose <=> GDP-4-dehydro-6-deoxy-D-mannose + H2O (R00888, EC 4.2.1.47). Catalysed by GDPmannose 4,6-dehydratase: GMDS (129333008).
2) GDP-4-dehydro-6-deoxy-D-mannose => GDP-L-fucose. GDP-L-fucose + NADP+ <=> GDP-4-dehydro-6-deoxy-D-mannose + NADPH + H+ (R05692, EC 1.1.1.271). Catalysed by GDP-L-fucose synthase: GFUS (129333870).

[GDP-L-Fuc biosynthesis, L-Fuc => GDP-L-Fuc (module M01001, complete in this genome)]
1) L-Fucose => L-Fucose 1-phosphate. ATP + L-Fucose <=> ADP + L-Fucose 1-phosphate (R03161, EC 2.7.1.52). Catalysed by fucokinase: FCSK (129344250).
2) L-Fucose 1-phosphate => GDP-L-fucose. GTP + L-Fucose 1-phosphate <=> Diphosphate + GDP-L-fucose (R01951, EC 2.7.7.30). Catalysed by fucose-1-phosphate guanylyltransferase: FPGT (129329895).

[UDP-Xyl/L-Ara biosynthesis, UDP-Glc => UDP-Xyl => UDP-L-Ala (module M00997, partly present)]
1) UDP-glucose => UDP-glucuronate. UDP-glucose + H2O + 2 NAD+ <=> UDP-glucuronate + 2 NADH + 2 H+ (R00286, EC 1.1.1.22). Catalysed by UDPglucose 6-dehydrogenase: UGDH (129337146).
2) UDP-glucuronate => UDP-D-xylose. UDP-glucuronate <=> UDP-D-xylose + CO2 (R01384, EC 4.1.1.35). Catalysed by UDP-glucuronate decarboxylase: UXS1 (129325636).
3) UDP-D-xylose <=> UDP-L-arabinose. Reaction R01473. No gene is listed for this step.

[Further reactions]
  dTDP-glucose => dTDP-4-oxo-6-deoxy-D-glucose. dTDP-glucose <=> dTDP-4-oxo-6-deoxy-D-glucose + H2O (R06513, EC 4.2.1.46). Catalysed by dTDP-glucose 4,6-dehydratase: TGDS (129325971).
  D-Fructose 6-phosphate <=> D-Mannose 6-phosphate. D-Mannose 6-phosphate <=> D-Fructose 6-phosphate (R00772, EC 5.3.1.8). Catalysed by mannose-6-phosphate isomerase: MPI (129345449).
  N-Acetyl-alpha-D-galactosamine 1-phosphate => UDP-N-acetyl-D-galactosamine. UTP + N-Acetyl-alpha-D-galactosamine 1-phosphate <=> Diphosphate + UDP-N-acetyl-D-galactosamine (R10183, EC 2.7.7.83). Catalysed by UDP-N-acetylglucosamine/UDP-N-acetylgalactosamine diphosphorylase: UAP1, UAP1L1.
  D-Mannose 6-phosphate => 3-Deoxy-D-glycero-D-galacto-non-2-ulopyranosonate 9-phosphate. Phosphoenolpyruvate + D-Mannose 6-phosphate + H2O <=> 3-Deoxy-D-glycero-D-galacto-non-2-ulopyranosonate 9-phosphate + Orthophosphate (R11439, EC 2.5.1.132). Catalysed by sialic acid synthase: NANS.
  3-Deoxy-D-glycero-D-galacto-non-2-ulopyranosonate => CMP-3-deoxy-D-glycero-D-galacto-non-2-ulopyranosonate. CTP + 3-Deoxy-D-glycero-D-galacto-non-2-ulopyranosonate <=> Diphosphate + CMP-3-deoxy-D-glycero-D-galacto-non-2-ulopyranosonate (R11441, EC 2.7.7.92). Catalysed by N-acylneuraminate/3-deoxy-D-glycero-D-galacto-nononate cytidylyltransferase: CMAS.
  myo-Inositol => D-Glucuronate. myo-Inositol + Oxygen <=> D-Glucuronate + H2O (R01184, EC 1.13.99.1). Catalysed by inositol oxygenase: MIOX (129335386).
  N-Acetyl-D-glucosamine => N-Acetyl-D-glucosamine 6-phosphate. ATP + N-Acetyl-D-glucosamine <=> ADP + N-Acetyl-D-glucosamine 6-phosphate (R01201, EC 2.7.1.59). Catalysed by N-acetylglucosamine kinase: NAGK (129336423).
  UDP-glucose <=> UDP-alpha-D-galactose (R00291, EC 5.1.3.2). Catalysed by UDP-glucose 4-epimerase: GALE (129343516).
  alpha-D-Glucose 6-phosphate <=> D-Fructose 6-phosphate (R13199, EC 5.3.1.9). Catalysed by glucose-6-phosphate isomerase: GPI (129343927).
  D-Fructose => D-Fructose 6-phosphate. ATP + D-Fructose <=> ADP + D-Fructose 6-phosphate (R00760, EC 2.7.1.1). Catalysed by hexokinase: HK3, HK1, 129332165, 129342029.
  D-Glucosamine => D-Glucosamine 6-phosphate. ATP + D-Glucosamine <=> ADP + D-Glucosamine 6-phosphate (R01961, EC 2.7.1.1). Catalysed by hexokinase: HK3, HK1, 129332165, 129342029.
  N-Acetyl-D-galactosamine => N-Acetyl-alpha-D-galactosamine 1-phosphate. N-Acetyl-D-galactosamine + ATP <=> N-Acetyl-alpha-D-galactosamine 1-phosphate + ADP (R08967, EC 2.7.1.157). Catalysed by N-acetylgalactosamine kinase: GALK2 (129345513).

[Modules complete in this genome]
  UDP-Glc biosynthesis, Glc => UDP-Glc (M00549)
  UDP-Gal biosynthesis, Gal => UDP-Gal (M00554)
  UDP-GlcNAc biosynthesis, eukaryotes, Fru-6P => UDP-GlcNAc (M00892)
  CMP-Neu5Ac/Neu5Gc biosynthesis, animals, UDP-GlcNAc => CMP-Neu5Ac => CMP-Neu5Gc (M00955)
  GDP-L-Fuc biosynthesis, GDP-Man => GDP-L-Fuc (M01016)
  UDP-GlcNAc biosynthesis, GlcNAc => UDP-GlcNAc (M01003)
  GDP-Man biosynthesis, Man => GDP-Man (M01015)
  GDP-L-Fuc biosynthesis, L-Fuc => GDP-L-Fuc (M01001)
  GDP-Man biosynthesis, Fru-6P => GDP-Man (M01000)
